Transport [c, vm] in Saccharomyces cerevisiae S288C
Subsystem of The Consensus Genome-Scale Metabolic Model of Yeast (hongzhonglu/digital_cell_course), a genome-scale metabolic model of Saccharomyces cerevisiae S288C. It holds 13 reactions.

1. H2O transport, cytoplasm-vacuolar membrane
   H2O [cytoplasm] <-> H2O [vacuolar membrane]

2. H+ transport, cytoplasm-vacuolar membrane
   H+ [cytoplasm] <-> H+ [vacuolar membrane]

3. ATP transport, cytoplasm-vacuolar membrane
   ATP [cytoplasm] <-> ATP [vacuolar membrane]

4. ADP transport, cytoplasm-vacuolar membrane
   ADP [cytoplasm] <-> ADP [vacuolar membrane]

5. carbon dioxide transport, cytoplasm-vacuolar membrane
   CO2 [cytoplasm] <-> CO2 [vacuolar membrane]

6. 1-phosphatidyl-1D-myo-inositol 3,5-bisphosphate (1-16:0, 2-16:1) transport, vacuolar membrane-cytoplasm
   1-phosphatidyl-1D-myo-inositol 3,5-bisphosphate (1-16:0, 2-16:1) [vacuolar membrane] <-> 1-phosphatidyl-1D-myo-inositol 3,5-bisphosphate (1-16:0, 2-16:1) [cytoplasm]

7. 1-phosphatidyl-1D-myo-inositol 3,5-bisphosphate (1-16:1, 2-16:1) transport, vacuolar membrane-cytoplasm
   1-phosphatidyl-1D-myo-inositol 3,5-bisphosphate (1-16:1, 2-16:1) [vacuolar membrane] <-> 1-phosphatidyl-1D-myo-inositol 3,5-bisphosphate (1-16:1, 2-16:1) [cytoplasm]

8. 1-phosphatidyl-1D-myo-inositol 3,5-bisphosphate (1-18:0, 2-16:1) transport, vacuolar membrane-cytoplasm
   1-phosphatidyl-1D-myo-inositol 3,5-bisphosphate (1-18:0, 2-16:1) [vacuolar membrane] <-> 1-phosphatidyl-1D-myo-inositol 3,5-bisphosphate (1-18:0, 2-16:1) [cytoplasm]

9. 1-phosphatidyl-1D-myo-inositol 3,5-bisphosphate (1-18:1, 2-16:1) transport, vacuolar membrane-cytoplasm
   1-phosphatidyl-1D-myo-inositol 3,5-bisphosphate (1-18:1, 2-16:1) [vacuolar membrane] <-> 1-phosphatidyl-1D-myo-inositol 3,5-bisphosphate (1-18:1, 2-16:1) [cytoplasm]

10. 1-phosphatidyl-1D-myo-inositol 3,5-bisphosphate (1-16:0, 2-18:1) transport, vacuolar membrane-cytoplasm
   1-phosphatidyl-1D-myo-inositol 3,5-bisphosphate (1-16:0, 2-18:1) [vacuolar membrane] <-> 1-phosphatidyl-1D-myo-inositol 3,5-bisphosphate (1-16:0, 2-18:1) [cytoplasm]

11. 1-phosphatidyl-1D-myo-inositol 3,5-bisphosphate (1-16:1, 2-18:1) transport, vacuolar membrane-cytoplasm
   1-phosphatidyl-1D-myo-inositol 3,5-bisphosphate (1-16:1, 2-18:1) [vacuolar membrane] <-> 1-phosphatidyl-1D-myo-inositol 3,5-bisphosphate (1-16:1, 2-18:1) [cytoplasm]

12. 1-phosphatidyl-1D-myo-inositol 3,5-bisphosphate (1-18:0, 2-18:1) transport, vacuolar membrane-cytoplasm
   1-phosphatidyl-1D-myo-inositol 3,5-bisphosphate (1-18:0, 2-18:1) [vacuolar membrane] <-> 1-phosphatidyl-1D-myo-inositol 3,5-bisphosphate (1-18:0, 2-18:1) [cytoplasm]

13. 1-phosphatidyl-1D-myo-inositol 3,5-bisphosphate (1-18:1, 2-18:1) transport, vacuolar membrane-cytoplasm
   1-phosphatidyl-1D-myo-inositol 3,5-bisphosphate (1-18:1, 2-18:1) [vacuolar membrane] <-> 1-phosphatidyl-1D-myo-inositol 3,5-bisphosphate (1-18:1, 2-18:1) [cytoplasm]